Glycerophospholipid metabolism in Ardenticatena maritima 110S
Subsystem of EMBL GEMs Ardenticatena maritima 110S, a genome-scale metabolic model of Ardenticatena maritima 110S. It holds 96 reactions and 12 genes.
The model file names no subsystems; reactions are grouped by the subsystem or pathway that their identifiers have in BiGG, VMH, KEGG or MetaCyc, so a group may be only a fragment of its pathway.

1. Acyl-(acyl carrier protein):phosphate acyltransferase (C12:0)
   Dodecanoyl-ACP (n-C12:0ACP) + H+ + Phosphate → Acyl carrier protein + Dodecanoly-phosphate (n-C12:0)  (cytosol)
   Genes: WP_054491904.1

2. Acyl-phosphate:glycerol-3-phosphate acyltransferase (C12:0)
   Dodecanoly-phosphate (n-C12:0) + Glycerol 3-phosphate → 1-dodecanoyl-sn-glycerol 3-phosphate + H+ + Phosphate  (cytosol)
   Genes: WP_082374011.1

3. 1-tetradecanoyl-sn-glycerol 3-phosphate O-acyltransferase (n-C12:0), EC 2.3.1.51
   1-dodecanoyl-sn-glycerol 3-phosphate + Dodecanoyl-ACP (n-C12:0ACP) → Acyl carrier protein + 1,2-didodecanoyl-sn-glycerol 3-phosphate  (cytosol)
   Genes: WP_082374179.1

4. CDP-diacylglycerol synthetase (n-C12:0), EC 2.7.7.41
   CTP + H+ + 1,2-didodecanoyl-sn-glycerol 3-phosphate → CDP-1,2-didodecanoylglycerol + Diphosphate  (cytosol)
   Genes: WP_054492588.1 or WP_082374259.1

5. Phosphatidylglycerol synthase (n-C12:0), EC 2.7.8.5
   CDP-1,2-didodecanoylglycerol + Glycerol 3-phosphate → CMP + H+ + Phosphatidylglycerophosphate (didodecanoyl, n-C12:0)  (cytosol)
   Genes: WP_082374333.1

6. Acylphosphatase (C12:0)
   Dodecanoly-phosphate (n-C12:0) + H2O → Dodecanoate (n-C12:0) + 2 H+ + Phosphate  (cytosol)
   Genes: WP_054494283.1

7. 2-acyl-glycerophospho-ethanolamine acyltransferase (n-C12:0)
   2-Acyl-sn-glycero-3-phosphoethanolamine (n-C12:0) + ATP + Dodecanoate (n-C12:0) → AMP + Phosphatidylethanolamine (didodecanoyl, n-C12:0) + Diphosphate  (cytosol)
   Genes: WP_054493198.1

8. 2-acyl-glycerophospho-glycerol acyltransferase (n-C12:0)
   2-Acyl-sn-glycero-3-phosphoglycerol (n-C12:0) + ATP + Dodecanoate (n-C12:0) → AMP + Phosphatidylglycerol (didodecanoyl, n-C12:0) + Diphosphate  (cytosol)
   Genes: WP_054493198.1

9. Acyl-(acyl carrier protein):phosphate acyltransferase (C14:0)
   H+ + Myristoyl-ACP (n-C14:0ACP) + Phosphate → Acyl carrier protein + Tetradecanoyl-phosphate (n-C14:0)  (cytosol)
   Genes: WP_054491904.1

10. Acyl-phosphate:glycerol-3-phosphate acyltransferase (C14:0)
   Glycerol 3-phosphate + Tetradecanoyl-phosphate (n-C14:0) → 1-tetradecanoyl-sn-glycerol 3-phosphate + H+ + Phosphate  (cytosol)
   Genes: WP_082374011.1

11. 1-tetradecanoyl-sn-glycerol 3-phosphate O-acyltransferase (n-C14:0), EC 2.3.1.51
   1-tetradecanoyl-sn-glycerol 3-phosphate + Myristoyl-ACP (n-C14:0ACP) → Acyl carrier protein + 1,2-ditetradecanoyl-sn-glycerol 3-phosphate  (cytosol)
   Genes: WP_082374179.1

12. CDP-diacylglycerol synthetase (n-C14:0), EC 2.7.7.41
   CTP + H+ + 1,2-ditetradecanoyl-sn-glycerol 3-phosphate → CDP-1,2-ditetradecanoylglycerol + Diphosphate  (cytosol)
   Genes: WP_054492588.1 or WP_082374259.1

13. Phosphatidylglycerol synthase (n-C14:0)
   CDP-1,2-ditetradecanoylglycerol + Glycerol 3-phosphate → CMP + H+ + Phosphatidylglycerophosphate (ditetradecanoyl, n-C14:0)  (cytosol)
   Genes: WP_082374333.1

14. Acylphosphatase (C14:0)
   H2O + Tetradecanoyl-phosphate (n-C14:0) → 2 H+ + Phosphate + Tetradecanoate (n-C14:0)  (cytosol)
   Genes: WP_054494283.1

15. 2-acyl-glycerophospho-glycerol acyltransferase (n-C14:0)
   2-Acyl-sn-glycero-3-phosphoglycerol (n-C14:0) + ATP + Tetradecanoate (n-C14:0) → AMP + Phosphatidylglycerol (ditetradecanoyl, n-C14:0) + Diphosphate  (cytosol)
   Genes: WP_054493198.1

16. Acyl-(acyl carrier protein):phosphate acyltransferase (C14:1)
   H+ + Phosphate + Cis-tetradec-7-enoyl-[acyl-carrier protein] (n-C14:1) → Acyl carrier protein + Tetradecanoyl-phosphate (n-C14:1)  (cytosol)
   Genes: WP_054491904.1

17. Acyl-phosphate:glycerol-3-phosphate acyltransferase (C14:1)
   Glycerol 3-phosphate + Tetradecanoyl-phosphate (n-C14:1) → 1-tetradec-7-enoyl-sn-glycerol 3-phosphate + H+ + Phosphate  (cytosol)
   Genes: WP_082374011.1

18. 1-tetradec-7-enoyl-sn-glycerol 3-phosphate O-acyltransferase (n-C14:1), EC 2.3.1.51
   1-tetradec-7-enoyl-sn-glycerol 3-phosphate + Cis-tetradec-7-enoyl-[acyl-carrier protein] (n-C14:1) → Acyl carrier protein + 1,2-ditetradec-7-enoyl-sn-glycerol 3-phosphate  (cytosol)
   Genes: WP_082374179.1

19. CDP-diacylglycerol synthetase (n-C14:1), EC 2.7.7.41
   CTP + H+ + 1,2-ditetradec-7-enoyl-sn-glycerol 3-phosphate → CDP-1,2-ditetradec-7-enoylglycerol + Diphosphate  (cytosol)
   Genes: WP_054492588.1

20. Phosphatidylglycerol synthase (n-C14:1)
   CDP-1,2-ditetradec-7-enoylglycerol + Glycerol 3-phosphate → CMP + H+ + Phosphatidylglycerophosphate (ditetradec-7-enoyl, n-C14:1)  (cytosol)

21. Acylphosphatase (C14:1)
   H2O + Tetradecanoyl-phosphate (n-C14:1) → 2 H+ + Phosphate + Tetradecenoate (n-C14:1)  (cytosol)
   Genes: WP_054494283.1

22. 2-acyl-glycerophospho-ethanolamine acyltransferase (n-C14:1)
   2-Acyl-sn-glycero-3-phosphoethanolamine (n-C14:1) + ATP + Tetradecenoate (n-C14:1) → AMP + Phosphatidylethanolamine (ditetradec-7-enoyl, n-C14:1) + Diphosphate  (cytosol)
   Genes: WP_054493198.1

23. 2-acyl-glycerophospho-glycerol acyltransferase (n-C14:1)
   2-Acyl-sn-glycero-3-phosphoglycerol (n-C14:1) + ATP + Tetradecenoate (n-C14:1) → AMP + Phosphatidylglycerol (ditetradec-7-enoyl, n-C14:1) + Diphosphate  (cytosol)
   Genes: WP_054493198.1

24. Acyl-(acyl carrier protein):phosphate acyltransferase (C16:0)
   H+ + Palmitoyl-ACP (n-C16:0ACP) + Phosphate → Acyl carrier protein + Hexadecanoyl-phosphate (n-C16:0)  (cytosol)
   Genes: WP_054491904.1

25. Acyl-phosphate:glycerol-3-phosphate acyltransferase (C16:0)
   Glycerol 3-phosphate + Hexadecanoyl-phosphate (n-C16:0) → 1-hexadecanoyl-sn-glycerol 3-phosphate + H+ + Phosphate  (cytosol)
   Genes: WP_082374011.1

26. 1-hexadecanoyl-sn-glycerol 3-phosphate O-acyltransferase (n-C16:0), EC 2.3.1.51
   1-hexadecanoyl-sn-glycerol 3-phosphate + Palmitoyl-ACP (n-C16:0ACP) → Acyl carrier protein + 1,2-dihexadecanoyl-sn-glycerol 3-phosphate  (cytosol)
   Genes: WP_054492215.1 or WP_082374179.1

27. CDP-diacylglycerol synthetase (n-C16:0), EC 2.7.7.41
   CTP + H+ + 1,2-dihexadecanoyl-sn-glycerol 3-phosphate → CDP-1,2-dihexadecanoylglycerol + Diphosphate  (cytosol)
   Genes: WP_054492588.1 or WP_082374259.1

28. Phosphatidylglycerol synthase (n-C16:0), EC 2.7.8.5
   CDP-1,2-dihexadecanoylglycerol + Glycerol 3-phosphate → CMP + H+ + Phosphatidylglycerophosphate (dihexadecanoyl, n-C16:0)  (cytosol)
   Genes: WP_082374333.1

29. Acylphosphatase (C16:0)
   H2O + Hexadecanoyl-phosphate (n-C16:0) → 2 H+ + Hexadecanoate (n-C16:0) + Phosphate  (cytosol)
   Genes: WP_054494283.1

30. 2-acyl-glycerophospho-ethanolamine acyltransferase (n-C16:0), EC 2.3.1.40
   2-Acyl-sn-glycero-3-phosphoethanolamine (n-C16:0) + ATP + Hexadecanoate (n-C16:0) → AMP + Phosphatidylethanolamine (dihexadecanoyl, n-C16:0) + Diphosphate  (cytosol)
   Genes: WP_054493198.1

31. 2-acyl-glycerophospho-glycerol acyltransferase (n-C16:0)
   2-Acyl-sn-glycero-3-phosphoglycerol (n-C16:0) + ATP + Hexadecanoate (n-C16:0) → AMP + Phosphatidylglycerol (dihexadecanoyl, n-C16:0) + Diphosphate  (cytosol)
   Genes: WP_054493198.1

32. Acyl-(acyl carrier protein):phosphate acyltransferase (C16:1)
   H+ + Cis-hexadec-9-enoyl-[acyl-carrier protein] (n-C16:1) + Phosphate → Acyl carrier protein + Hexadecanoyl-phosphate (n-C16:1)  (cytosol)
   Genes: WP_054491904.1

33. Acyl-phosphate:glycerol-3-phosphate acyltransferase (C16:1)
   Glycerol 3-phosphate + Hexadecanoyl-phosphate (n-C16:1) → 1-hexadec-9-enoyl-sn-glycerol 3-phosphate + H+ + Phosphate  (cytosol)
   Genes: WP_082374011.1

34. 1-hexadec-7-enoyl-sn-glycerol 3-phosphate O-acyltransferase (n-C16:1), EC 2.3.1.51
   1-hexadec-9-enoyl-sn-glycerol 3-phosphate + Cis-hexadec-9-enoyl-[acyl-carrier protein] (n-C16:1) → Acyl carrier protein + 1,2-dihexadec-9-enoyl-sn-glycerol 3-phosphate  (cytosol)
   Genes: WP_054492215.1 or WP_082374179.1

35. CDP-diacylglycerol synthetase (n-C16:1), EC 2.7.7.41
   CTP + H+ + 1,2-dihexadec-9-enoyl-sn-glycerol 3-phosphate → CDP-1,2-dihexadec-9-enoylglycerol + Diphosphate  (cytosol)
   Genes: WP_054492588.1 or WP_082374259.1

36. Phosphatidylglycerol synthase (n-C16:1), EC 2.7.8.5
   CDP-1,2-dihexadec-9-enoylglycerol + Glycerol 3-phosphate → CMP + H+ + Phosphatidylglycerophosphate (dihexadec-9-enoyl, n-C16:1)  (cytosol)
   Genes: WP_082374333.1

37. Acylphosphatase (C16:1)
   H2O + Hexadecanoyl-phosphate (n-C16:1) → 2 H+ + Hexadecenoate (n-C16:1) + Phosphate  (cytosol)
   Genes: WP_054494283.1

38. 2-acyl-glycerophospho-ethanolamine acyltransferase (n-C16:1)
   2-Acyl-sn-glycero-3-phosphoethanolamine (n-C16:1) + ATP + Hexadecenoate (n-C16:1) → AMP + Phosphatidylethanolamine (dihexadec-9enoyl, n-C16:1) + Diphosphate  (cytosol)
   Genes: WP_054493198.1

39. 2-acyl-glycerophospho-glycerol acyltransferase (n-C16:1)
   2-Acyl-sn-glycero-3-phosphoglycerol (n-C16:1) + ATP + Hexadecenoate (n-C16:1) → AMP + Phosphatidylglycerol (dihexadec-9-enoyl, n-C16:1) + Diphosphate  (cytosol)
   Genes: WP_054493198.1

40. Acyl-(acyl carrier protein):phosphate acyltransferase (C18:0)
   H+ + Octadecanoyl-ACP (n-C18:0ACP) + Phosphate → Acyl carrier protein + Octadecanoyl-phosphate (n-C18:0)  (cytosol)
   Genes: WP_054491904.1

41. Acyl-phosphate:glycerol-3-phosphate acyltransferase (C18:0)
   Glycerol 3-phosphate + Octadecanoyl-phosphate (n-C18:0) → 1-octadecanoyl-sn-glycerol 3-phosphate + H+ + Phosphate  (cytosol)
   Genes: WP_082374011.1

42. 1-octadecanoyl-sn-glycerol 3-phosphate O-acyltransferase (n-C18:0), EC 2.3.1.51
   1-octadecanoyl-sn-glycerol 3-phosphate + Octadecanoyl-ACP (n-C18:0ACP) → Acyl carrier protein + 1,2-dioctadecanoyl-sn-glycerol 3-phosphate  (cytosol)
   Genes: WP_054492215.1 or WP_082374179.1

43. CDP-diacylglycerol synthetase (n-C18:0), EC 2.7.7.41
   CTP + H+ + 1,2-dioctadecanoyl-sn-glycerol 3-phosphate → CDP-1,2-dioctadecanoylglycerol + Diphosphate  (cytosol)
   Genes: WP_054492588.1 or WP_082374259.1

44. Phosphatidylglycerol synthase (n-C18:0), EC 2.7.8.5
   CDP-1,2-dioctadecanoylglycerol + Glycerol 3-phosphate → CMP + H+ + Phosphatidylglycerophosphate (dioctadecanoyl, n-C18:0)  (cytosol)
   Genes: WP_082374333.1

45. Acylphosphatase (C18:0)
   H2O + Octadecanoyl-phosphate (n-C18:0) → 2 H+ + Octadecanoate (n-C18:0) + Phosphate  (cytosol)
   Genes: WP_054494283.1

46. 2-acyl-glycerophospho-ethanolamine acyltransferase (n-C18:0), EC 2.3.1.40
   2-Acyl-sn-glycero-3-phosphoethanolamine (n-C18:0) + ATP + Octadecanoate (n-C18:0) → AMP + Phosphatidylethanolamine (dioctadecanoyl, n-C18:0) + Diphosphate  (cytosol)
   Genes: WP_054493198.1

47. 2-acyl-glycerophospho-glycerol acyltransferase (n-C18:0)
   2-Acyl-sn-glycero-3-phosphoglycerol (n-C18:0) + ATP + Octadecanoate (n-C18:0) → AMP + Phosphatidylglycerol (dioctadecanoyl, n-C18:0) + Diphosphate  (cytosol)
   Genes: WP_054493198.1

48. Acyl-(acyl carrier protein):phosphate acyltransferase (C18:1)
   H+ + Cis-octadec-11-enoyl-[acyl-carrier protein] (n-C18:1) + Phosphate → Acyl carrier protein + Octadecanoyl-phosphate (n-C18:1)  (cytosol)
   Genes: WP_054491904.1

49. Acyl-phosphate:glycerol-3-phosphate acyltransferase (C18:1)
   Glycerol 3-phosphate + Octadecanoyl-phosphate (n-C18:1) → 1-octadec-11-enoyl-sn-glycerol 3-phosphate + H+ + Phosphate  (cytosol)
   Genes: WP_082374011.1

50. 1-octadec-7-enoyl-sn-glycerol 3-phosphate O-acyltransferase (n-C18:1), EC 2.3.1.51
   1-octadec-11-enoyl-sn-glycerol 3-phosphate + Cis-octadec-11-enoyl-[acyl-carrier protein] (n-C18:1) → Acyl carrier protein + 1,2-dioctadec-11-enoyl-sn-glycerol 3-phosphate  (cytosol)
   Genes: WP_054492215.1 or WP_082374179.1

51. CDP-diacylglycerol synthetase (n-C18:1), EC 2.7.7.41
   CTP + H+ + 1,2-dioctadec-11-enoyl-sn-glycerol 3-phosphate → CDP-1,2-dioctadec-11-enoylglycerol + Diphosphate  (cytosol)
   Genes: WP_054492588.1 or WP_082374259.1

52. Phosphatidylglycerol synthase (n-C18:1), EC 2.7.8.5
   CDP-1,2-dioctadec-11-enoylglycerol + Glycerol 3-phosphate → CMP + H+ + Phosphatidylglycerophosphate (dioctadec-11-enoyl, n-C18:1)  (cytosol)
   Genes: WP_082374333.1

53. Acylphosphatase (C18:1)
   H2O + Octadecanoyl-phosphate (n-C18:1) → 2 H+ + Octadecenoate (n-C18:1) + Phosphate  (cytosol)
   Genes: WP_054494283.1

54. 2-acyl-glycerophospho-ethanolamine acyltransferase (n-C18:1)
   2-Acyl-sn-glycero-3-phosphoethanolamine (n-C18:1) + ATP + Octadecenoate (n-C18:1) → AMP + Phosphatidylethanolamine (dioctadec-11-enoyl, n-C18:1) + Diphosphate  (cytosol)
   Genes: WP_054493198.1

55. 2-acyl-glycerophospho-glycerol acyltransferase (n-C18:1)
   2-Acyl-sn-glycero-3-phosphoglycerol (n-C18:1) + ATP + Octadecenoate (n-C18:1) → AMP + Phosphatidylglycerol (dioctadec-11-enoyl, n-C18:1) + Diphosphate  (cytosol)
   Genes: WP_054493198.1

56. Diacylglycerol kinase (n-C16:0), EC 2.7.1.107
   1,2-Diacyl-sn-glycerol (dihexadecanoyl, n-C16:0) + ATP → ADP + H+ + 1,2-dihexadecanoyl-sn-glycerol 3-phosphate  (cytosol)
   Genes: WP_082374267.1

57. Diacylglycerol kinase (n-C16:1)
   1,2-Diacyl-sn-glycerol (dihexadec-9-enoyl, n-C16:1) + ATP → ADP + H+ + 1,2-dihexadec-9-enoyl-sn-glycerol 3-phosphate  (cytosol)
   Genes: WP_082374267.1

58. Diacylglycerol kinase (n-C18:0)
   1,2-Diacyl-sn-glycerol (dioctadecanoyl, n-C18:0) + ATP → ADP + H+ + 1,2-dioctadecanoyl-sn-glycerol 3-phosphate  (cytosol)
   Genes: WP_082374267.1

59. Diacylglycerol kinase (n-C18:1)
   1,2-Diacyl-sn-glycerol (dioctadec-11-enoyl, n-C18:1) + ATP → ADP + H+ + 1,2-dioctadec-11-enoyl-sn-glycerol 3-phosphate  (cytosol)
   Genes: WP_082374267.1

60. Glycerophosphodiester phosphodiesterase (Glycerophosphoethanolamine), EC 3.1.4.46
   Sn-Glycero-3-phosphoethanolamine + H2O → Ethanolamine + Glycerol 3-phosphate + H+  (cytosol)
   Genes: WP_054494045.1

61. Glycerol-3-phosphate acyltransferase (C16:0), EC 2.3.1.15
   Glycerol 3-phosphate + Palmitoyl-ACP (n-C16:0ACP) → 1-hexadecanoyl-sn-glycerol 3-phosphate + Acyl carrier protein  (cytosol)
   Genes: WP_054494410.1

62. Glycerol-3-phosphate acyltransferase (C16:1), EC 2.3.1.15
   Glycerol 3-phosphate + Cis-hexadec-9-enoyl-[acyl-carrier protein] (n-C16:1) → 1-hexadec-9-enoyl-sn-glycerol 3-phosphate + Acyl carrier protein  (cytosol)
   Genes: WP_054494410.1

63. Glycerol-3-phosphate acyltransferase (C18:0), EC 2.3.1.15
   Glycerol 3-phosphate + Octadecanoyl-ACP (n-C18:0ACP) → 1-octadecanoyl-sn-glycerol 3-phosphate + Acyl carrier protein  (cytosol)
   Genes: WP_054494410.1

64. Glycerol-3-phosphate acyltransferase (C18:1), EC 2.3.1.15
   Glycerol 3-phosphate + Cis-octadec-11-enoyl-[acyl-carrier protein] (n-C18:1) → 1-octadec-11-enoyl-sn-glycerol 3-phosphate + Acyl carrier protein  (cytosol)
   Genes: WP_054494410.1

65. Lysophospholipase L2 (2-acylglycerophosphoglycerol, n-C12:0)
   2-Acyl-sn-glycero-3-phosphoglycerol (n-C12:0) + H2O → Dodecanoate (n-C12:0) + Glycerophosphoglycerol + H+  (cytosol)

66. Glycerophosphodiester phosphodiesterase (Glycerophosphoglycerol), EC 3.1.4.46
   Glycerophosphoglycerol + H2O → Glycerol + Glycerol 3-phosphate + H+  (cytosol)
   Genes: WP_054494045.1

67. Lysophospholipase L2 (2-acylglycerophosphoglycerol, n-C14:0)
   2-Acyl-sn-glycero-3-phosphoglycerol (n-C14:0) + H2O → Glycerophosphoglycerol + H+ + Tetradecanoate (n-C14:0)  (cytosol)

68. Lysophospholipase L2 (2-acylglycerophosphoglycerol, n-C14:1)
   2-Acyl-sn-glycero-3-phosphoglycerol (n-C14:1) + H2O → Glycerophosphoglycerol + H+ + Tetradecenoate (n-C14:1)  (cytosol)

69. Lysophospholipase L2 (2-acylglycerophosphoglycerol, n-C16:0)
   2-Acyl-sn-glycero-3-phosphoglycerol (n-C16:0) + H2O → Glycerophosphoglycerol + H+ + Hexadecanoate (n-C16:0)  (cytosol)

70. Lysophospholipase L2 (2-acylglycerophosphoglycerol, n-C16:1)
   2-Acyl-sn-glycero-3-phosphoglycerol (n-C16:1) + H2O → Glycerophosphoglycerol + H+ + Hexadecenoate (n-C16:1)  (cytosol)

71. Lysophospholipase L2 (2-acylglycerophosphoglycerol, n-C18:0)
   2-Acyl-sn-glycero-3-phosphoglycerol (n-C18:0) + H2O → Glycerophosphoglycerol + H+ + Octadecanoate (n-C18:0)  (cytosol)

72. Lysophospholipase L2 (2-acylglycerophosphoglycerol, n-C18:1)
   2-Acyl-sn-glycero-3-phosphoglycerol (n-C18:1) + H2O → Glycerophosphoglycerol + H+ + Octadecenoate (n-C18:1)  (cytosol)

73. Phosphatidate phosphatase (periplasmic, n-C16:0), EC 3.1.3.4
   H2O + 1,2-dihexadecanoyl-sn-glycerol 3-phosphate → 1,2-Diacyl-sn-glycerol (dihexadecanoyl, n-C16:0) + Phosphate  (periplasm)

74. Phosphatidate phosphatase (periplasmic, n-C16:1)
   H2O + 1,2-dihexadec-9-enoyl-sn-glycerol 3-phosphate → 1,2-Diacyl-sn-glycerol (dihexadec-9-enoyl, n-C16:1) + Phosphate  (periplasm)

75. Phosphatidate phosphatase (periplasmic, n-C18:0)
   H2O + 1,2-dioctadecanoyl-sn-glycerol 3-phosphate → 1,2-Diacyl-sn-glycerol (dioctadecanoyl, n-C18:0) + Phosphate  (periplasm)

76. Phosphatidate phosphatase (periplasmic, n-C18:1)
   H2O + 1,2-dioctadec-11-enoyl-sn-glycerol 3-phosphate → 1,2-Diacyl-sn-glycerol (dioctadec-11-enoyl, n-C18:1) + Phosphate  (periplasm)

77. Phosphatidylglycerol phosphate phosphatase (periplasm, n-C14:0), EC 3.1.3.27
   H2O + Phosphatidylglycerophosphate (didodecanoyl, n-C12:0) → Phosphatidylglycerol (didodecanoyl, n-C12:0) + Phosphate  (periplasm)

78. Phospholipase A1 (phosphatidylglycerol, n-C12:0) (periplasm)
   H2O + Phosphatidylglycerol (didodecanoyl, n-C12:0) → 2-Acyl-sn-glycero-3-phosphoglycerol (n-C12:0) + Dodecanoate (n-C12:0) + H+  (periplasm)

79. Phosphatidylglycerol phosphate phosphatase (periplasm, n-C14:0)
   H2O + Phosphatidylglycerophosphate (ditetradecanoyl, n-C14:0) → Phosphatidylglycerol (ditetradecanoyl, n-C14:0) + Phosphate  (periplasm)

80. Phospholipase A1 (phosphatidylglycerol, n-C14:0) (periplasm)
   H2O + Phosphatidylglycerol (ditetradecanoyl, n-C14:0) → 2-Acyl-sn-glycero-3-phosphoglycerol (n-C14:0) + H+ + Tetradecanoate (n-C14:0)  (periplasm)

81. Phosphatidylglycerol phosphate phosphatase (periplasm, n-C14:1)
   H2O + Phosphatidylglycerophosphate (ditetradec-7-enoyl, n-C14:1) → Phosphatidylglycerol (ditetradec-7-enoyl, n-C14:1) + Phosphate  (periplasm)

82. Phospholipase A1 (phosphatidylglycerol, n-C14:1) (periplasm)
   H2O + Phosphatidylglycerol (ditetradec-7-enoyl, n-C14:1) → 2-Acyl-sn-glycero-3-phosphoglycerol (n-C14:1) + H+ + Tetradecenoate (n-C14:1)  (periplasm)

83. Phosphatidylglycerol phosphate phosphatase (periplasm, n-C16:0), EC 3.1.3.27
   H2O + Phosphatidylglycerophosphate (dihexadecanoyl, n-C16:0) → Phosphatidylglycerol (dihexadecanoyl, n-C16:0) + Phosphate  (periplasm)

84. Phospholipase A1 (phosphatidylglycerol, n-C16:0) (periplasm)
   H2O + Phosphatidylglycerol (dihexadecanoyl, n-C16:0) → 2-Acyl-sn-glycero-3-phosphoglycerol (n-C16:0) + H+ + Hexadecanoate (n-C16:0)  (periplasm)

85. Phosphatidylglycerol phosphate phosphatase (periplasm, n-C16:1), EC 3.1.3.27
   H2O + Phosphatidylglycerophosphate (dihexadec-9-enoyl, n-C16:1) → Phosphatidylglycerol (dihexadec-9-enoyl, n-C16:1) + Phosphate  (periplasm)

86. Phospholipase A1 (phosphatidylglycerol, n-C16:1) (periplasm)
   H2O + Phosphatidylglycerol (dihexadec-9-enoyl, n-C16:1) → 2-Acyl-sn-glycero-3-phosphoglycerol (n-C16:1) + H+ + Hexadecenoate (n-C16:1)  (periplasm)

87. Phosphatidylglycerol phosphate phosphatase (periplasm, n-C18:0), EC 3.1.3.27
   H2O + Phosphatidylglycerophosphate (dioctadecanoyl, n-C18:0) → Phosphatidylglycerol (dioctadecanoyl, n-C18:0) + Phosphate  (periplasm)

88. Phospholipase A1 (phosphatidylglycerol, n-C18:0) (periplasm)
   H2O + Phosphatidylglycerol (dioctadecanoyl, n-C18:0) → 2-Acyl-sn-glycero-3-phosphoglycerol (n-C18:0) + H+ + Octadecanoate (n-C18:0)  (periplasm)

89. Phosphatidylglycerol phosphate phosphatase (periplasm, n-C18:1), EC 3.1.3.27
   H2O + Phosphatidylglycerophosphate (dioctadec-11-enoyl, n-C18:1) → Phosphatidylglycerol (dioctadec-11-enoyl, n-C18:1) + Phosphate  (periplasm)

90. Phospholipase A1 (phosphatidylglycerol, n-C18:1) (periplasm)
   H2O + Phosphatidylglycerol (dioctadec-11-enoyl, n-C18:1) → 2-Acyl-sn-glycero-3-phosphoglycerol (n-C18:1) + H+ + Octadecenoate (n-C18:1)  (periplasm)

91. Phospholipase A1 (phosphatidylethanolamine, n-C12:0) (periplasm)
   H2O + Phosphatidylethanolamine (didodecanoyl, n-C12:0) → 2-Acyl-sn-glycero-3-phosphoethanolamine (n-C12:0) + Dodecanoate (n-C12:0) + H+  (periplasm)

92. Phospholipase A1 (phosphatidylethanolamine, n-C14:1) (periplasm)
   H2O + Phosphatidylethanolamine (ditetradec-7-enoyl, n-C14:1) → 2-Acyl-sn-glycero-3-phosphoethanolamine (n-C14:1) + H+ + Tetradecenoate (n-C14:1)  (periplasm)

93. Phospholipase A1 (phosphatidylethanolamine, n-C16:0) (periplasm), EC 3.1.1.32
   H2O + Phosphatidylethanolamine (dihexadecanoyl, n-C16:0) → 2-Acyl-sn-glycero-3-phosphoethanolamine (n-C16:0) + H+ + Hexadecanoate (n-C16:0)  (periplasm)

94. Phospholipase A1 (phosphatidylethanolamine, n-C16:1) (periplasm)
   H2O + Phosphatidylethanolamine (dihexadec-9enoyl, n-C16:1) → 2-Acyl-sn-glycero-3-phosphoethanolamine (n-C16:1) + H+ + Hexadecenoate (n-C16:1)  (periplasm)

95. Phospholipase A1 (phosphatidylethanolamine, n-C18:0) (periplasm), EC 3.1.1.32
   H2O + Phosphatidylethanolamine (dioctadecanoyl, n-C18:0) → 2-Acyl-sn-glycero-3-phosphoethanolamine (n-C18:0) + H+ + Octadecanoate (n-C18:0)  (periplasm)

96. Phospholipase A1 (phosphatidylethanolamine, n-C18:1) (periplasm)
   H2O + Phosphatidylethanolamine (dioctadec-11-enoyl, n-C18:1) → 2-Acyl-sn-glycero-3-phosphoethanolamine (n-C18:1) + H+ + Octadecenoate (n-C18:1)  (periplasm)

Genes: WP_054493198.1, WP_054491904.1, WP_082374179.1, WP_054492215.1, WP_082374011.1, WP_054494283.1, WP_082374267.1, WP_054492588.1, WP_082374259.1, WP_054494410.1, WP_054494045.1, WP_082374333.1